AGORA2 Salmonella enterica subsp enterica serovar Typhimurium str 14028S: Plant polysaccharide degradation
Organism: Salmonella enterica subsp enterica serovar Typhimurium str 14028S
6 reactions and 4 genes.

1. UDP-apiose:apigenin 7-O-beta-D-glucoside 2-O-beta-D-apiofuranosyltransferase
   Apigenin 7-O-beta-D-glucoside + UDP-apiose ⇌ Apigenin 7-O-[beta-D-apiosyl-(1->2)-beta-D-glucoside] + H+ + UDP  (cytosol)
   Genes: STM14_RS02645

2. arabinotriose arabinosidase, periplasmatic
   Arabinotriose + 2 H2O → 3 L-arabinose  (periplasm)

3. ATP:L-arabinose 1-phosphotransferase
   L-arabinose + ATP ⇌ ADP + beta-L-Arabinose 1-phosphate  (cytosol)
   Genes: STM14_RS21300 or WP_000143970.1

4. a-galactosidase (melibiose), EC 3.2.1.22
   H2O + Melibiose → D-Galactose + D-glucose  (cytosol)
   Genes: STM14_RS22570
   MetaNetX MNXR93706

5. a-galactosidase (stachyose), EC 3.2.1.22
   H2O + Stachyose ⇌ D-Galactose + Raffinose  (cytosol)
   Genes: STM14_RS22570
   MetaNetX MNXR35877

6. Raffinose galactohydrolase, EC 3.2.1.22
   H2O + Raffinose → D-Galactose + Sucrose  (cytosol)
   Genes: STM14_RS22570
   MetaNetX MNXR32322